bg11-EX_photon_e:478.046-treatment_7h_40.5Context_Model (extrevaro/e-merlin): Alternate Carbon Metabolism
Organism: an organism or community that the file does not name
15 reactions and 18 genes.
The model file names no subsystems; reactions are grouped by the subsystem or pathway that their identifiers have in BiGG, VMH, KEGG or MetaCyc, so a group may be only a fragment of its pathway.

1. Alcohol dehydrogenase (glycerol) (ALCD19), EC 1.1.1.21, 1.1.1.72
   H+ + NADH + D-Glyceraldehyde <-> NAD+ + Glycerol  (cytosol)
   Genes: SGL_RS04900

2. Glycerol dehydrogenase (GLYCDx), EC 1.1.1.6
   NAD+ + Glycerol -> H+ + NADH + Dihydroxyacetone  (cytosol)
   Genes: SGL_RS11025

3. Glycerol kinase (GLYK), EC 2.7.1.30
   ATP C10H12N5O13P3 + Glycerol -> ADP C10H12N5O10P2 + H+ + Glycerol 3-phosphate  (cytosol)
   Genes: SGL_RS11095

4. Aldehyde dehydrogenase (acetaldehyde, NAD) (ALDD2x), EC 1.2.1.3, 1.2.1.5
   H2O + NAD+ + Acetaldehyde <-> 2 H+ + NADH + Acetate  (cytosol)
   Genes: SGL_RS15360

5. Hexokinase (D-fructose:ATP) (HEX7), EC 2.7.1.1, 2.7.1.4
   ATP C10H12N5O13P3 + D-Fructose -> ADP C10H12N5O10P2 + H+ + D-Fructose 6-phosphate  (cytosol)
   Genes: SGL_RS06955

6. Hydroxypyruvate reductase (NADH) (HPYRRx), EC 1.1.1.26, 1.1.1.29, 1.1.1.81
   H+ + NADH + Hydroxypyruvate -> NAD+ + (R)-Glycerate  (cytosol)
   Genes: SGL_RS08600 or SGL_RS17385

7. Tartronate semialdehyde reductase (TRSARr), EC 1.1.1, 1.1.1.60
   H+ + NADH + 2-Hydroxy-3-oxopropanoate <-> NAD+ + (R)-Glycerate  (cytosol)
   Genes: SGL_RS13640

8. Lacaldehyde reductase (S-propane-1,2-diol forming) (LCARS), EC 1.1.1.77
   H+ + NADH + L-Lactaldehyde <-> NAD+ + (S)-Propane-1,2-diol  (cytosol)
   Genes: SGL_RS15360

9. Phosphomannomutase (PMANM), EC 5.4.2.8
   D-Mannose 1-phosphate <-> D-Mannose 6-phosphate  (cytosol)
   Genes: SGL_RS09775 or SGL_RS17400

10. Phosphopentomutase (PPM), EC 5.4.2, 5.4.2.2, 5.4.2.7
   Alpha-D-Ribose 1-phosphate <-> Alpha-D-Ribose 5-phosphate  (cytosol)
   Genes: SGL_RS07655

11. Arginine deiminase (ARGDr), EC 3.5.3.6
   H2O + L-Arginine -> Ammonium + L-Citrulline  (cytosol)
   Genes: SGL_RS17085

12. Phosphofructokinase (PFK_2), EC 2.7.1.11, 2.7.1.144, 2.7.1.56
   ATP C10H12N5O13P3 + D-Tagatose 6-phosphate -> ADP C10H12N5O10P2 + H+ + D-Tagatose 1,6-biphosphate  (cytosol)
   Genes: SGL_RS03255

13. Phosphoglucomutase (PGMT), EC 5.4.2.2, 5.4.2.5, 5.4.2.8
   D-Glucose 1-phosphate <-> D-Glucose 6-phosphate  (cytosol)
   Genes: SGL_RS17740

14. Phosphoglycolate phosphatase (PGLYCP), EC 3.1.3.18
   H2O + 2-Phosphoglycolate -> Phosphate + Glycolate C2H3O3  (cytosol)
   Genes: SGL_RS04365 or SGL_RS06975 or SGL_RS18055

15. UDPglucose 4-epimerase (UDPG4E), EC 5.1.3.2
   UDPglucose <-> UDPgalactose  (cytosol)
   Genes: SGL_RS08980